bin31.mdl (vicru93/Community-scale-metabolic-modelling-in-AD): Galactose metabolism
Organism: an organism or community that the file does not name
17 reactions and 50 genes.
The model file names no subsystems; reactions are grouped by the subsystem or pathway that their identifiers have in BiGG, VMH, KEGG or MetaCyc, so a group may be only a fragment of its pathway.

1. UTP:D-Tagatose 6-phosphate 1-phosphotransferase (rxn02316_c0), EC 2.7.1.11
   UTP + D-Tagatose 6-phosphate → UDP + H+ + D-Tagatose 1,6-biphosphate  (cytosol)
   Genes: bin31_SPAdes_re-assembly_contigs.fa_assembly.RAST.CDS.2232_mRNA and bin31_SPAdes_re-assembly_contigs.fa_assembly.RAST.CDS.2232

2. ATP:D-tagatose-6-phosphate 1-phosphotransferase (rxn02314_c0), EC 2.7.1.144, 2.7.1.56, 2.7.1.11
   ATP + D-Tagatose 6-phosphate ⇌ ADP + H+ + D-Tagatose 1,6-biphosphate  (cytosol)
   Genes: bin31_SPAdes_re-assembly_contigs.fa_assembly.RAST.CDS.2232_mRNA and bin31_SPAdes_re-assembly_contigs.fa_assembly.RAST.CDS.2232

3. ITP:D-Tagatose 6-phosphate 1-phosphotransferase (rxn02317_c0), EC 2.7.1.11
   ITP + D-Tagatose 6-phosphate ⇌ H+ + IDP + D-Tagatose 1,6-biphosphate  (cytosol)
   Genes: bin31_SPAdes_re-assembly_contigs.fa_assembly.RAST.CDS.2232_mRNA and bin31_SPAdes_re-assembly_contigs.fa_assembly.RAST.CDS.2232

4. 3-O-alpha-D-Galactosyl-1D-myo-inositol galactohydrolase (rxn00890_c0), EC 3.2.1.22
   H2O + Galactinol ⇌ Galactose + L-Inositol  (cytosol)
   Genes: bin31_SPAdes_re-assembly_contigs.fa_assembly.RAST.CDS.2187_mRNA and bin31_SPAdes_re-assembly_contigs.fa_assembly.RAST.CDS.842_mRNA and bin31_SPAdes_re-assembly_contigs.fa_assembly.RAST.CDS.1889 and bin31_SPAdes_re-assembly_contigs.fa_assembly.RAST.CDS.842 and bin31_SPAdes_re-assembly_contigs.fa_assembly.RAST.CDS.630_mRNA and bin31_SPAdes_re-assembly_contigs.fa_assembly.RAST.CDS.2186 and bin31_SPAdes_re-assembly_contigs.fa_assembly.RAST.CDS.1889_mRNA and bin31_SPAdes_re-assembly_contigs.fa_assembly.RAST.CDS.2186_mRNA and bin31_SPAdes_re-assembly_contigs.fa_assembly.RAST.CDS.2187 and bin31_SPAdes_re-assembly_contigs.fa_assembly.RAST.CDS.630

5. Epimelibiose galactohydrolase (rxn00977_c0), EC 3.2.1.22
   H2O + Epimelibiose ⇌ Galactose + D-Mannose  (cytosol)
   Genes: bin31_SPAdes_re-assembly_contigs.fa_assembly.RAST.CDS.2187_mRNA and bin31_SPAdes_re-assembly_contigs.fa_assembly.RAST.CDS.842_mRNA and bin31_SPAdes_re-assembly_contigs.fa_assembly.RAST.CDS.1889 and bin31_SPAdes_re-assembly_contigs.fa_assembly.RAST.CDS.842 and bin31_SPAdes_re-assembly_contigs.fa_assembly.RAST.CDS.630_mRNA and bin31_SPAdes_re-assembly_contigs.fa_assembly.RAST.CDS.2186 and bin31_SPAdes_re-assembly_contigs.fa_assembly.RAST.CDS.1889_mRNA and bin31_SPAdes_re-assembly_contigs.fa_assembly.RAST.CDS.2186_mRNA and bin31_SPAdes_re-assembly_contigs.fa_assembly.RAST.CDS.2187 and bin31_SPAdes_re-assembly_contigs.fa_assembly.RAST.CDS.630

6. melibiose galactohydrolase (rxn00817_c0), EC 3.2.1.22
   H2O + Melibiose ⇌ D-Glucose + Galactose  (cytosol)
   Genes: bin31_SPAdes_re-assembly_contigs.fa_assembly.RAST.CDS.2187_mRNA and bin31_SPAdes_re-assembly_contigs.fa_assembly.RAST.CDS.842_mRNA and bin31_SPAdes_re-assembly_contigs.fa_assembly.RAST.CDS.1889 and bin31_SPAdes_re-assembly_contigs.fa_assembly.RAST.CDS.842 and bin31_SPAdes_re-assembly_contigs.fa_assembly.RAST.CDS.630_mRNA and bin31_SPAdes_re-assembly_contigs.fa_assembly.RAST.CDS.2186 and bin31_SPAdes_re-assembly_contigs.fa_assembly.RAST.CDS.1889_mRNA and bin31_SPAdes_re-assembly_contigs.fa_assembly.RAST.CDS.2186_mRNA and bin31_SPAdes_re-assembly_contigs.fa_assembly.RAST.CDS.2187 and bin31_SPAdes_re-assembly_contigs.fa_assembly.RAST.CDS.630

7. Galactosylglycerol galactohydrolase (rxn00819_c0), EC 3.2.1.22
   H2O + Galactosylglycerol ⇌ Glycerol + Galactose  (cytosol)
   Genes: bin31_SPAdes_re-assembly_contigs.fa_assembly.RAST.CDS.2187_mRNA and bin31_SPAdes_re-assembly_contigs.fa_assembly.RAST.CDS.842_mRNA and bin31_SPAdes_re-assembly_contigs.fa_assembly.RAST.CDS.1889 and bin31_SPAdes_re-assembly_contigs.fa_assembly.RAST.CDS.842 and bin31_SPAdes_re-assembly_contigs.fa_assembly.RAST.CDS.630_mRNA and bin31_SPAdes_re-assembly_contigs.fa_assembly.RAST.CDS.2186 and bin31_SPAdes_re-assembly_contigs.fa_assembly.RAST.CDS.1889_mRNA and bin31_SPAdes_re-assembly_contigs.fa_assembly.RAST.CDS.2186_mRNA and bin31_SPAdes_re-assembly_contigs.fa_assembly.RAST.CDS.2187 and bin31_SPAdes_re-assembly_contigs.fa_assembly.RAST.CDS.630

8. ATP:D-galactose 1-phosphotransferase (rxn00808_c0), EC 2.7.1.6
   ATP + Galactose → ADP + H+ + D-Galactose 1-phosphate  (cytosol)
   Genes: bin31_SPAdes_re-assembly_contigs.fa_assembly.RAST.CDS.1640_mRNA and bin31_SPAdes_re-assembly_contigs.fa_assembly.RAST.CDS.697_mRNA and bin31_SPAdes_re-assembly_contigs.fa_assembly.RAST.CDS.1640 and bin31_SPAdes_re-assembly_contigs.fa_assembly.RAST.CDS.697

9. ATP:D-galactose 1-phosphotransferase (rxn15121_c0), EC 2.7.1.6
   ATP + alpha-D-Galactose ⇌ ADP + H+ + D-Galactose 1-phosphate  (cytosol)
   Genes: bin31_SPAdes_re-assembly_contigs.fa_assembly.RAST.CDS.1640_mRNA and bin31_SPAdes_re-assembly_contigs.fa_assembly.RAST.CDS.697_mRNA and bin31_SPAdes_re-assembly_contigs.fa_assembly.RAST.CDS.1640 and bin31_SPAdes_re-assembly_contigs.fa_assembly.RAST.CDS.697

10. Melibiitol galactohydrolase (rxn02093_c0), EC 3.2.1.22
   H2O + Melibiitol ⇌ Galactose + Sorbitol  (cytosol)
   Genes: bin31_SPAdes_re-assembly_contigs.fa_assembly.RAST.CDS.2187_mRNA and bin31_SPAdes_re-assembly_contigs.fa_assembly.RAST.CDS.842_mRNA and bin31_SPAdes_re-assembly_contigs.fa_assembly.RAST.CDS.1889 and bin31_SPAdes_re-assembly_contigs.fa_assembly.RAST.CDS.842 and bin31_SPAdes_re-assembly_contigs.fa_assembly.RAST.CDS.630_mRNA and bin31_SPAdes_re-assembly_contigs.fa_assembly.RAST.CDS.2186 and bin31_SPAdes_re-assembly_contigs.fa_assembly.RAST.CDS.1889_mRNA and bin31_SPAdes_re-assembly_contigs.fa_assembly.RAST.CDS.2186_mRNA and bin31_SPAdes_re-assembly_contigs.fa_assembly.RAST.CDS.2187 and bin31_SPAdes_re-assembly_contigs.fa_assembly.RAST.CDS.630

11. D-galactose 1-epimerase (rxn40368_c0)
   Galactose ⇌ alpha-D-Galactose  (cytosol)
   Genes: bin31_SPAdes_re-assembly_contigs.fa_assembly.RAST.CDS.1630 and bin31_SPAdes_re-assembly_contigs.fa_assembly.RAST.CDS.443 and bin31_SPAdes_re-assembly_contigs.fa_assembly.RAST.CDS.443_mRNA and bin31_SPAdes_re-assembly_contigs.fa_assembly.RAST.CDS.1630_mRNA

12. Lactose galactohydrolase (rxn15230_c0), EC 3.2.1.108, 3.2.1.23
   H2O + LACT ⇌ Galactose + ALPHA-D-GLUCOSE  (cytosol)
   Genes: bin31_SPAdes_re-assembly_contigs.fa_assembly.RAST.CDS.2240_mRNA and bin31_SPAdes_re-assembly_contigs.fa_assembly.RAST.CDS.1706_mRNA and bin31_SPAdes_re-assembly_contigs.fa_assembly.RAST.CDS.2463_mRNA and bin31_SPAdes_re-assembly_contigs.fa_assembly.RAST.CDS.2036 and bin31_SPAdes_re-assembly_contigs.fa_assembly.RAST.CDS.1706 and bin31_SPAdes_re-assembly_contigs.fa_assembly.RAST.CDS.696_mRNA and bin31_SPAdes_re-assembly_contigs.fa_assembly.RAST.CDS.2036_mRNA and bin31_SPAdes_re-assembly_contigs.fa_assembly.RAST.CDS.2241_mRNA and bin31_SPAdes_re-assembly_contigs.fa_assembly.RAST.CDS.2447 and bin31_SPAdes_re-assembly_contigs.fa_assembly.RAST.CDS.2416 and bin31_SPAdes_re-assembly_contigs.fa_assembly.RAST.CDS.2243 and bin31_SPAdes_re-assembly_contigs.fa_assembly.RAST.CDS.2243_mRNA and bin31_SPAdes_re-assembly_contigs.fa_assembly.RAST.CDS.2416_mRNA and bin31_SPAdes_re-assembly_contigs.fa_assembly.RAST.CDS.2445_mRNA and bin31_SPAdes_re-assembly_contigs.fa_assembly.RAST.CDS.2445 and bin31_SPAdes_re-assembly_contigs.fa_assembly.RAST.CDS.696 and bin31_SPAdes_re-assembly_contigs.fa_assembly.RAST.CDS.445 and bin31_SPAdes_re-assembly_contigs.fa_assembly.RAST.CDS.2463 and bin31_SPAdes_re-assembly_contigs.fa_assembly.RAST.CDS.2240 and bin31_SPAdes_re-assembly_contigs.fa_assembly.RAST.CDS.2142 and bin31_SPAdes_re-assembly_contigs.fa_assembly.RAST.CDS.689 and bin31_SPAdes_re-assembly_contigs.fa_assembly.RAST.CDS.2447_mRNA and bin31_SPAdes_re-assembly_contigs.fa_assembly.RAST.CDS.689_mRNA and bin31_SPAdes_re-assembly_contigs.fa_assembly.RAST.CDS.2142_mRNA and bin31_SPAdes_re-assembly_contigs.fa_assembly.RAST.CDS.445_mRNA and bin31_SPAdes_re-assembly_contigs.fa_assembly.RAST.CDS.2241

13. CTP:D-Tagatose 6-phosphate 1-phosphotransferase (rxn02315_c0), EC 2.7.1.11
   CTP + D-Tagatose 6-phosphate → H+ + CDP + D-Tagatose 1,6-biphosphate  (cytosol)
   Genes: bin31_SPAdes_re-assembly_contigs.fa_assembly.RAST.CDS.2232_mRNA and bin31_SPAdes_re-assembly_contigs.fa_assembly.RAST.CDS.2232

14. UDPglucose 4-epimerase (rxn00214_c0), EC 5.1.3.2
   UDP-glucose ⇌ UDP-galactose  (cytosol)
   Genes: bin31_SPAdes_re-assembly_contigs.fa_assembly.RAST.CDS.1804 and bin31_SPAdes_re-assembly_contigs.fa_assembly.RAST.CDS.2066 and bin31_SPAdes_re-assembly_contigs.fa_assembly.RAST.CDS.1804_mRNA and bin31_SPAdes_re-assembly_contigs.fa_assembly.RAST.CDS.2066_mRNA

15. a-galactosidase (stachyose) (rxn02596_c0), EC 3.2.1.22
   H2O + Stachyose → Galactose + Melitose  (cytosol)
   Genes: bin31_SPAdes_re-assembly_contigs.fa_assembly.RAST.CDS.2187_mRNA and bin31_SPAdes_re-assembly_contigs.fa_assembly.RAST.CDS.842_mRNA and bin31_SPAdes_re-assembly_contigs.fa_assembly.RAST.CDS.1889 and bin31_SPAdes_re-assembly_contigs.fa_assembly.RAST.CDS.842 and bin31_SPAdes_re-assembly_contigs.fa_assembly.RAST.CDS.630_mRNA and bin31_SPAdes_re-assembly_contigs.fa_assembly.RAST.CDS.2186 and bin31_SPAdes_re-assembly_contigs.fa_assembly.RAST.CDS.1889_mRNA and bin31_SPAdes_re-assembly_contigs.fa_assembly.RAST.CDS.2186_mRNA and bin31_SPAdes_re-assembly_contigs.fa_assembly.RAST.CDS.2187 and bin31_SPAdes_re-assembly_contigs.fa_assembly.RAST.CDS.630

16. Raffinose galactohydrolase (rxn00818_c0), EC 3.2.1.22
   H2O + Melitose → Sucrose + Galactose  (cytosol)
   Genes: bin31_SPAdes_re-assembly_contigs.fa_assembly.RAST.CDS.2187_mRNA and bin31_SPAdes_re-assembly_contigs.fa_assembly.RAST.CDS.842_mRNA and bin31_SPAdes_re-assembly_contigs.fa_assembly.RAST.CDS.1889 and bin31_SPAdes_re-assembly_contigs.fa_assembly.RAST.CDS.842 and bin31_SPAdes_re-assembly_contigs.fa_assembly.RAST.CDS.630_mRNA and bin31_SPAdes_re-assembly_contigs.fa_assembly.RAST.CDS.2186 and bin31_SPAdes_re-assembly_contigs.fa_assembly.RAST.CDS.1889_mRNA and bin31_SPAdes_re-assembly_contigs.fa_assembly.RAST.CDS.2186_mRNA and bin31_SPAdes_re-assembly_contigs.fa_assembly.RAST.CDS.2187 and bin31_SPAdes_re-assembly_contigs.fa_assembly.RAST.CDS.630

17. rxn03838 (rxn03838_c0), EC 3.2.1.22
   H2O + Manninotriose → Galactose + Melibiose  (cytosol)
   Genes: bin31_SPAdes_re-assembly_contigs.fa_assembly.RAST.CDS.2187_mRNA and bin31_SPAdes_re-assembly_contigs.fa_assembly.RAST.CDS.842_mRNA and bin31_SPAdes_re-assembly_contigs.fa_assembly.RAST.CDS.1889 and bin31_SPAdes_re-assembly_contigs.fa_assembly.RAST.CDS.842 and bin31_SPAdes_re-assembly_contigs.fa_assembly.RAST.CDS.630_mRNA and bin31_SPAdes_re-assembly_contigs.fa_assembly.RAST.CDS.2186 and bin31_SPAdes_re-assembly_contigs.fa_assembly.RAST.CDS.1889_mRNA and bin31_SPAdes_re-assembly_contigs.fa_assembly.RAST.CDS.2186_mRNA and bin31_SPAdes_re-assembly_contigs.fa_assembly.RAST.CDS.2187 and bin31_SPAdes_re-assembly_contigs.fa_assembly.RAST.CDS.630

Genes: bin31_SPAdes_re-assembly_contigs.fa_assembly.RAST.CDS.2232_mRNA, bin31_SPAdes_re-assembly_contigs.fa_assembly.RAST.CDS.2232, bin31_SPAdes_re-assembly_contigs.fa_assembly.RAST.CDS.2187_mRNA, bin31_SPAdes_re-assembly_contigs.fa_assembly.RAST.CDS.842_mRNA, bin31_SPAdes_re-assembly_contigs.fa_assembly.RAST.CDS.1889, bin31_SPAdes_re-assembly_contigs.fa_assembly.RAST.CDS.842, bin31_SPAdes_re-assembly_contigs.fa_assembly.RAST.CDS.630_mRNA, bin31_SPAdes_re-assembly_contigs.fa_assembly.RAST.CDS.2186, bin31_SPAdes_re-assembly_contigs.fa_assembly.RAST.CDS.1889_mRNA, bin31_SPAdes_re-assembly_contigs.fa_assembly.RAST.CDS.2186_mRNA, bin31_SPAdes_re-assembly_contigs.fa_assembly.RAST.CDS.2187, bin31_SPAdes_re-assembly_contigs.fa_assembly.RAST.CDS.630, bin31_SPAdes_re-assembly_contigs.fa_assembly.RAST.CDS.1804, bin31_SPAdes_re-assembly_contigs.fa_assembly.RAST.CDS.2066, bin31_SPAdes_re-assembly_contigs.fa_assembly.RAST.CDS.1804_mRNA, bin31_SPAdes_re-assembly_contigs.fa_assembly.RAST.CDS.2066_mRNA, bin31_SPAdes_re-assembly_contigs.fa_assembly.RAST.CDS.1640_mRNA, bin31_SPAdes_re-assembly_contigs.fa_assembly.RAST.CDS.697_mRNA, bin31_SPAdes_re-assembly_contigs.fa_assembly.RAST.CDS.1640, bin31_SPAdes_re-assembly_contigs.fa_assembly.RAST.CDS.697, bin31_SPAdes_re-assembly_contigs.fa_assembly.RAST.CDS.1630, bin31_SPAdes_re-assembly_contigs.fa_assembly.RAST.CDS.443, bin31_SPAdes_re-assembly_contigs.fa_assembly.RAST.CDS.443_mRNA, bin31_SPAdes_re-assembly_contigs.fa_assembly.RAST.CDS.1630_mRNA, bin31_SPAdes_re-assembly_contigs.fa_assembly.RAST.CDS.2240_mRNA, bin31_SPAdes_re-assembly_contigs.fa_assembly.RAST.CDS.1706_mRNA, bin31_SPAdes_re-assembly_contigs.fa_assembly.RAST.CDS.2463_mRNA, bin31_SPAdes_re-assembly_contigs.fa_assembly.RAST.CDS.2036, bin31_SPAdes_re-assembly_contigs.fa_assembly.RAST.CDS.1706, bin31_SPAdes_re-assembly_contigs.fa_assembly.RAST.CDS.696_mRNA, bin31_SPAdes_re-assembly_contigs.fa_assembly.RAST.CDS.2036_mRNA, bin31_SPAdes_re-assembly_contigs.fa_assembly.RAST.CDS.2241_mRNA, bin31_SPAdes_re-assembly_contigs.fa_assembly.RAST.CDS.2447, bin31_SPAdes_re-assembly_contigs.fa_assembly.RAST.CDS.2416, bin31_SPAdes_re-assembly_contigs.fa_assembly.RAST.CDS.2243, bin31_SPAdes_re-assembly_contigs.fa_assembly.RAST.CDS.2243_mRNA, bin31_SPAdes_re-assembly_contigs.fa_assembly.RAST.CDS.2416_mRNA, bin31_SPAdes_re-assembly_contigs.fa_assembly.RAST.CDS.2445_mRNA, bin31_SPAdes_re-assembly_contigs.fa_assembly.RAST.CDS.2445, bin31_SPAdes_re-assembly_contigs.fa_assembly.RAST.CDS.696, bin31_SPAdes_re-assembly_contigs.fa_assembly.RAST.CDS.445, bin31_SPAdes_re-assembly_contigs.fa_assembly.RAST.CDS.2463, bin31_SPAdes_re-assembly_contigs.fa_assembly.RAST.CDS.2240, bin31_SPAdes_re-assembly_contigs.fa_assembly.RAST.CDS.2142, bin31_SPAdes_re-assembly_contigs.fa_assembly.RAST.CDS.689, bin31_SPAdes_re-assembly_contigs.fa_assembly.RAST.CDS.2447_mRNA, bin31_SPAdes_re-assembly_contigs.fa_assembly.RAST.CDS.689_mRNA, bin31_SPAdes_re-assembly_contigs.fa_assembly.RAST.CDS.2142_mRNA, bin31_SPAdes_re-assembly_contigs.fa_assembly.RAST.CDS.445_mRNA, bin31_SPAdes_re-assembly_contigs.fa_assembly.RAST.CDS.2241